KBase model GCF_000213805.1: Pentose phosphate pathway
Organism: Pseudomonas fulva 12-X
16 reactions and 21 genes.
The model file names no subsystems; reactions are grouped by the subsystem or pathway that their identifiers have in BiGG, VMH, KEGG or MetaCyc, so a group may be only a fragment of its pathway.

reaction | equation | compartment | EC | gene rule | PMID
beta-D-Glucose:NAD+ 1-oxoreductase | NAD + beta-D-Glucose <=> NADH + H+ + Gluconolactone | cytosol | 1.1.1.118, 1.1.1.47 | PSEFU_RS15715 and PSEFU_RS06390 | -
beta-D-Glucose:NADP+ 1-oxoreductase | NADP + beta-D-Glucose <=> NADPH + H+ + Gluconolactone | cytosol | 1.1.1.119, 1.1.1.47 | PSEFU_RS15715 and PSEFU_RS06390 | -
D-Glucono-1,5-lactone lactonohydrolase | H2O + Gluconolactone => H+ + GLCN | cytosol | 3.1.1.17 | PSEFU_RS08870 and PSEFU_RS04975 | -
D-Gluconate:(acceptor) 2-oxidoreductase | FAD + H+ + GLCN <=> 2-Dehydro-D-gluconate + FADH2 | cytosol | 1.1.99.3 | PSEFU_RS02795 or PSEFU_RS02800 | -
ATP:D-Gluconate 6-phosphotransferase | ATP + GLCN <=> ADP + H+ + 6-Phospho-D-gluconate | cytosol | 2.7.1.12 | PSEFU_RS11735 | -
6-Phospho-D-gluconate hydro-lyase(2-dehydro-3-deoxy-6-phospho-D-gluconate-forming) | 6-Phospho-D-gluconate => H2O + 2-Keto-3-deoxy-6-phosphogluconate | cytosol | 4.2.1.12 | PSEFU_RS10280 | -
2-dehydro-3-deoxy-D-gluconate-6-phosphate D-glyceraldehyde-3-phosphate-lyase | 2-Keto-3-deoxy-6-phosphogluconate <=> Pyruvate + Glyceraldehyde3-phosphate | cytosol | 4.1.2.-, 4.1.2.14 | PSEFU_RS10345 | -
sedoheptulose-7-phosphate:D-glyceraldehyde-3-phosphate glyceronetransferase | Glyceraldehyde3-phosphate + Sedoheptulose7-phosphate <=> D-fructose-6-phosphate + D-Erythrose4-phosphate | cytosol | 2.2.1.2 | PSEFU_RS10545 | -
Sedoheptulose-7-phosphate:D-glyceraldehyde-3-phosphate glycolaldehyde transferase | Glyceraldehyde3-phosphate + Sedoheptulose7-phosphate <=> ribose-5-phosphate + D-Xylulose5-phosphate | cytosol | 2.2.1.1 | PSEFU_RS01730 or PSEFU_RS18795 or PSEFU_RS18800 | -
D-ribose-5-phosphate aldose-ketose-isomerase | ribose-5-phosphate <=> D-Ribulose5-phosphate | cytosol | 5.3.1.6 | PSEFU_RS21470 | -
D-Ribulose-5-phosphate 3-epimerase | D-Ribulose5-phosphate <=> D-Xylulose5-phosphate | cytosol | 5.1.3.1 | PSEFU_RS19680 | -
ATP:D-ribose 5-phosphotransferase | ATP + D-Ribose <=> ADP + H+ + ribose-5-phosphate | cytosol | 2.7.1.15 | PSEFU_RS08730 | -
ATP:D-ribose-5-phosphate diphosphotransferase | ATP + ribose-5-phosphate <=> AMP + H+ + PRPP | cytosol | 2.7.6.1 | PSEFU_RS04650 | -
Deoxyribokinase | ADP + H+ + deoxyribose-5-phosphate <=> ATP + Thyminose | cytosol | 2.7.1.15 | PSEFU_RS08730 | -
beta-D-Glucose-6-phosphate:NADP+ 1-oxoreductase | NADP + beta-D-Glucose 6-phosphate <=> NADPH + H+ + 6-phospho-D-glucono-1-5-lactone | cytosol | 1.1.1.49 | PSEFU_RS22325 and PSEFU_RS10335 | -
6-Phospho-D-glucono-1,5-lactone lactonohydrolase | H2O + 6-phospho-D-glucono-1-5-lactone => H+ + 6-Phospho-D-gluconate | cytosol | 3.1.1.31 | PSEFU_RS10340 or PSEFU_RS04430 | -